One subsystem of blankName (QuantitativeBiology/ai-hackathon-humangem), a genome-scale metabolic model of Homo sapiens: 6 reactions and 3 genes.

- AKG + phenylalanine <-> glutamate + phenylpyruvate in the mitochondria. Phenylalanine Transaminase, Mitochondrial (EC 2.6.1.58), encoded by GOT2 or TAT. MetaNetX MNXR102631.
- NAD+ + Phenyllactate <-> H+ + NADH + phenylpyruvate in the cytosol. Formation of Phenyl-Lactate (EC 1.1.1.28), no gene assigned.
- H+ + NADPH + O2 + 3-(3-Hydroxy-Phenyl)Propionate -> H2O + NADP+ + 3-(3-Hydroxy-Phenyl)Propionate Hydroxy Derivative in the cytosol. Hydroxylation of 3- (3-Hydroxyphenyl)Propionate (EC 3.1.1.4), no gene assigned. PMID 11375750.
- UDP-glucuronate + 3-(3-Hydroxy-Phenyl)Propionate Hydroxy Derivative -> H+ + UDP + 3-(3-Hydroxy-Phenyl)Propionate Hydroxy Derivative Glucuronide in the cytosol. Glucuronidation of 3- (3-Hydroxyphenyl)Propionate Hydroxy Derivative, no gene assigned. PMID 11375750.
- ATP + CoA + phenylacetate -> AMP + PPi + phenylacetyl-CoA in the mitochondria. Phenylacetate Coenzyme A Ligase, Mitochondrial, no gene assigned.
- glycine + phenylacetyl-CoA <-> CoA + H+ + phenylacetylglycine in the mitochondria. Glycine-N-Acetyltransferase, encoded by GLYAT. PMID 18854818, 21591676. Rhea 27853, 27850; MetaNetX MNXR102612.

Genes: GOT2, TAT, GLYAT

Subsystem: Phenylalanine metabolism